KBase model GCF_000013325.1: D-Glutamine and D-glutamate metabolism
Organism: Novosphingobium aromaticivorans DSM 12444
3 reactions and 4 genes.
The model file names no subsystems; reactions are grouped by the subsystem or pathway that their identifiers have in BiGG, VMH, KEGG or MetaCyc, so a group may be only a fragment of its pathway.

1. UDP-N-acetylmuramate:L-alanine ligase (ADP-forming) (rxn02286_c0), EC 6.3.2.8
   ATP + L-Alanine + UDP-MurNAc -> ADP + Phosphate + H+ + UDP-N-acetylmuramoyl-L-alanine  (cytosol)
   Genes: SARO_RS07145 and SARO_RS05655

2. UDP-N-acetylmuramoyl-L-alanine:D-glutamate ligase(ADP-forming) (rxn02008_c0), EC 6.3.2.9
   ATP + D-Glutamate + UDP-N-acetylmuramoyl-L-alanine -> ADP + Phosphate + H+ + UDP-N-acetylmuramoyl-L-alanyl-D-glutamate  (cytosol)
   Genes: SARO_RS05640

3. glutamate racemase (rxn00193_c0), EC 5.1.1.3
   L-Glutamate <-> D-Glutamate  (cytosol)
   Genes: SARO_RS09005